Selenocompound metabolism in Helicobacter pylori oki828
Subsystem of 1382926.3 (emmamglass/PATHGENN), a genome-scale metabolic model of Helicobacter pylori oki828. It holds 6 reactions and 13 genes.
The model file names no subsystems; reactions are grouped by the subsystem or pathway that their identifiers have in BiGG, VMH, KEGG or MetaCyc, so a group may be only a fragment of its pathway.
Gene identifiers with a prefix, such as ccoi:YSU_00810, appear to be sequence matches in KEGG and can belong to other species.

1. ATP:selenate adenylyltransferase, EC 2.7.7.4
   Selenate + ATP ⇌ Adenylylselenate + PPi  (cytosol)
   Genes: ccoi:YSU_00810 or bra:BRADO1063 or mets:DK389_15160 or pmob:HG718_01310 or brk:CWS35_01960 or ahu:A6A40_03165

2. Selenocysteine synthase, EC 2.9.1.1
   Selenophosphate + L-Seryl-tRNA(Sec) ⇌ L-Selenocysteinyl-tRNA(Sec) + Phosphate + 2 H+  (cytosol)
   Genes: hpyh:HPOKI828_07590

3. Hydrogen selenide:NADP+ oxidoreductase, EC 1.8.1.-, 1.8.1.9
   Selenite + 3 NADPH + 4 H+ ⇌ 3 H2O + 3 NADP + Selenide  (cytosol)
   Genes: hpyh:HPOKI828_05800 or tsh:Tsac_0928 or mhad:B586_16720 or hpye:HPOKI154_04210

4. methaneselenol:NADP+ oxidoreductase, EC 1.8.1.9
   Methylselenic acid + 2 NADPH + 3 H+ ⇌ Methaneselenol + 2 H2O + 2 NADP  (cytosol)
   Genes: hpyh:HPOKI828_05800 or tsh:Tsac_0928 or mhad:B586_16720 or hpye:HPOKI154_04210

5. Selenocystathionine L-homocysteine-lyase (deaminating), EC 4.4.1.8
   Selenocystathionine + H2O ⇌ NH3 + Pyruvate + Selenohomocysteine  (cytosol)
   Genes: hpyd:HPOKI128_00615

6. 5-methyltetrahydropteroyltri-L-glutamate:L-selenohomocysteine Se-methyltransferase, EC 2.1.1.13, 2.1.1.14
   5-Methyltetrahydropteroyltri-L-glutamate + Selenohomocysteine ⇌ Tetrahydropteroyltri-L-glutamate + Selenomethionine  (cytosol)
   Genes: daa:AKL17_2636

Genes: daa:AKL17_2636, ccoi:YSU_00810, bra:BRADO1063, mets:DK389_15160, pmob:HG718_01310, brk:CWS35_01960, ahu:A6A40_03165, hpyh:HPOKI828_07590, hpyh:HPOKI828_05800, tsh:Tsac_0928, mhad:B586_16720, hpye:HPOKI154_04210, hpyd:HPOKI128_00615